One subsystem of KBase model GCF_001543265.1, a genome-scale metabolic model of Pseudomonas fragi: 7 reactions and 8 genes.
The model file names no subsystems; reactions are grouped by the subsystem or pathway that their identifiers have in BiGG, VMH, KEGG or MetaCyc, so a group may be only a fragment of its pathway.

reaction | equation | compartment | EC | gene rule | PMID
ATP:D-fructose-1-phosphate 6-phosphotransferase | ATP + D-fructose-1-phosphate <-> ADP + H+ + D-fructose-1,6-bisphosphate | cytosol | 2.7.1.56 | AV641_RS03820 | -
D-sorbitol-6-phosphate:NAD 2-oxidoreductase | NAD + Sorbitol 6-phosphate <-> NADH + H+ + D-fructose-6-phosphate | cytosol | 1.1.1.140 | AV641_RS11240 | -
D-Glucitol:NAD+ 2-oxidoreductase | NAD + Sorbitol <-> NADH + H+ + D-Fructose | cytosol | 1.1.1.124, 1.1.1.138, 1.1.1.14 | AV641_RS04455 | -
D-Mannitol:NAD+ 2-oxidoreductase | NAD + D-Mannitol <-> NADH + H+ + D-Fructose | cytosol | 1.1.1.11, 1.1.1.124, 1.1.1.138 | AV641_RS11340 | -
D-Mannose 6-phosphate 1,6-phosphomutase | D-mannose-6-phosphate <-> D-Mannose1-phosphate | cytosol | 5.4.2.8 | AV641_RS00490 | -
GDP:D-mannose-1-phosphate guanylyltransferase | GDP + D-Mannose1-phosphate <-> Phosphate + GDP-mannose | cytosol | 2.7.7.22 | AV641_RS18565 and AV641_RS06990 | -
GDP-D-mannose:NAD+ 6-oxidoreductase | H2O + 2 NAD + GDP-mannose <-> 2 NADH + 3 H+ + GDP-D-mannuronate | cytosol | 1.1.1.132 | AV641_RS18510 | -

Subsystem: Fructose and mannose metabolism